A KEGG organism pathway
Organism: Klebsiella variicola DX120E (Prokaryotes > Bacteria > Enterobacteria > Klebsiella)
Projected from a reference pathway through KEGG orthologs, so not all of it need apply to this organism.

Reaction sequence 1:
(1) L-Glutamine => Carbamoyl phosphate. 2 ATP + L-Glutamine + HCO3- + H2O <=> 2 ADP + Orthophosphate + L-Glutamate + Carbamoyl phosphate (R00575, EC 6.3.5.5). Catalysed by carbamoyl-phosphate synthase large subunit: KR75_11955; carbamoyl-phosphate synthase small subunit: KR75_11950.
(2) Carbamoyl phosphate => N-Carbamoyl-L-aspartate. Carbamoyl phosphate + L-Aspartate <=> Orthophosphate + N-Carbamoyl-L-aspartate (R01397, EC 2.1.3.2). Catalysed by aspartate carbamoyltransferase catalytic subunit: KR75_10790; aspartate carbamoyltransferase regulatory subunit: KR75_10785.
(3) N-Carbamoyl-L-aspartate <=> (S)-Dihydroorotate. (S)-Dihydroorotate + H2O <=> N-Carbamoyl-L-aspartate (R01993, EC 3.5.2.3). Catalysed by dihydroorotase: KR75_10720, KR75_17545.
(4) (S)-Dihydroorotate <=> Orotate. (S)-Dihydroorotate + Quinone <=> Orotate + Hydroquinone (R01868, EC 1.3.5.2). Catalysed by dihydroorotate dehydrogenase: KR75_17010.
(5) Orotate + 5-Phospho-alpha-D-ribose 1-diphosphate <=> Orotidine 5'-phosphate. Orotidine 5'-phosphate + Diphosphate <=> Orotate + 5-Phospho-alpha-D-ribose 1-diphosphate (R01870, EC 2.4.2.10). Catalysed by orotate phosphoribosyltransferase: KR75_07530.
(6) Orotidine 5'-phosphate => UMP. Orotidine 5'-phosphate <=> UMP + CO2 (R00965, EC 4.1.1.23). Catalysed by orotidine-5'-phosphate decarboxylase: KR75_18970.

Reaction sequence 2:
(1) UDP => dUDP. dUDP + Thioredoxin disulfide + H2O <=> Thioredoxin + UDP (R02018, EC 1.17.4.1). Catalysed by ribonucleoside-diphosphate reductase alpha chain: KR75_02625, KR75_00730; ribonucleoside-diphosphate reductase beta chain: KR75_00735, KR75_02630.
(2) dUDP <=> dUTP. ATP + dUDP <=> ADP + dUTP (R02331, EC 2.7.4.6). Catalysed by nucleoside-diphosphate kinase: KR75_01780.
(3) dUTP => dUMP. dUTP + H2O <=> dUMP + Diphosphate (R02100, EC 3.6.1.23). Catalysed by dUTP diphosphatase: KR75_07515.
(4) dUMP => dTMP. dUMP + 5,10-Methylenetetrahydrofolate <=> Dihydrofolate + dTMP (R02101, EC 2.1.1.45). Catalysed by thymidylate synthase: KR75_03760.
(5) dTMP => dTDP. ATP + dTMP <=> ADP + dTDP (R02094, EC 2.7.4.9). Catalysed by dTMP kinase: KR75_17655.
(6) dTDP <=> dTTP. ATP + dTDP <=> ADP + dTTP (R02093, EC 2.7.4.6). Catalysed by nucleoside-diphosphate kinase: KR75_01780.

Reaction sequence 3:
(1) UMP <=> UDP. ATP + UMP <=> ADP + UDP (R00158, EC 2.7.4.22). Catalysed by uridylate kinase: KR75_12715.
(2) UDP <=> UTP. ATP + UDP <=> ADP + UTP (R00156, EC 2.7.4.6). Catalysed by nucleoside-diphosphate kinase: KR75_01780.
(3) UTP => CTP. ATP + UTP + Ammonia <=> ADP + Orthophosphate + CTP (R00571, EC 6.3.4.2). Catalysed by CTP synthase: KR75_03250, KR75_18335. Alternatively: ATP + UTP + L-Glutamine + H2O <=> ADP + Orthophosphate + CTP + L-Glutamate (R00573, EC 6.3.4.2). Catalysed by CTP synthase: KR75_03250, KR75_18335.
(4) CTP <=> CDP. ATP + CDP <=> ADP + CTP (R00570, EC 2.7.4.6). Catalysed by nucleoside-diphosphate kinase: KR75_01780.

Reaction sequence 4:
(1) Uracil => (Z)-3-Ureidoacrylate peracid. Uracil + Reduced FMN + Oxygen <=> (Z)-3-Ureidoacrylate peracid + FMN (R09936, EC 1.14.99.46). Catalysed by pyrimidine oxygenase: KR75_17360; flavin reductase: KR75_17335.
(2) (Z)-3-Ureidoacrylate peracid => (Z)-3-Peroxyaminoacrylate. (Z)-3-Ureidoacrylate peracid + H2O <=> (Z)-3-Peroxyaminoacrylate + Carbamate (R09947, EC 3.5.1.110). Catalysed by ureidoacrylate peracid hydrolase: KR75_17355.
(3) (Z)-3-Peroxyaminoacrylate <=> Aminoacrylate (R09982). Catalysed by aminoacrylate peracid reductase: KR75_17350.
(4) Aminoacrylate => 3-Oxopropanoate. Aminoacrylate + H2O <=> 3-Oxopropanoate + Ammonia (R09983, EC 3.5.1.-). Catalysed by aminoacrylate hydrolase: KR75_17345.
(5) 3-Oxopropanoate => 3-Hydroxypropanoate. 3-Hydroxypropanoate + NADP+ <=> 3-Oxopropanoate + NADPH + H+ (R09289, EC 1.1.1.-). Catalysed by 3-hydroxypropanoate dehydrogenase: KR75_17340; 3-hydroxy acid dehydrogenase / malonic semialdehyde reductase: KR75_20345.

Reaction sequence 5:
(1) ADP => dADP. dADP + Thioredoxin disulfide + H2O <=> Thioredoxin + ADP (R02017, EC 1.17.4.1). Catalysed by ribonucleoside-diphosphate reductase alpha chain: KR75_02625, KR75_00730; ribonucleoside-diphosphate reductase beta chain: KR75_00735, KR75_02630.
(2) dADP => dATP. ATP + dADP <=> ADP + dATP (R01137, EC 2.7.4.6). Catalysed by nucleoside-diphosphate kinase: KR75_01780.
(3) New starting compound: GDP => dGDP. dGDP + Thioredoxin disulfide + H2O <=> GDP + Thioredoxin (R02019, EC 1.17.4.1). Catalysed by ribonucleoside-diphosphate reductase alpha chain: KR75_02625, KR75_00730; ribonucleoside-diphosphate reductase beta chain: KR75_00735, KR75_02630.
(4) dGDP => dGTP. ATP + dGDP <=> ADP + dGTP (R01857, EC 2.7.4.6). Catalysed by nucleoside-diphosphate kinase: KR75_01780.
(5) New starting compound: CDP => dCDP. dCDP + Thioredoxin disulfide + H2O <=> Thioredoxin + CDP (R02024, EC 1.17.4.1). Catalysed by ribonucleoside-diphosphate reductase alpha chain: KR75_02625, KR75_00730; ribonucleoside-diphosphate reductase beta chain: KR75_00735, KR75_02630.
(6) dCDP <=> dCTP. ATP + dCDP <=> ADP + dCTP (R02326, EC 2.7.4.6). Catalysed by nucleoside-diphosphate kinase: KR75_01780.
(7) New starting compound: UDP => dUDP. Reaction R02018 (KR75_02625, KR75_00730, KR75_00735, KR75_02630), as in step 1 of reaction sequence 2.
(8) dUDP <=> dUTP. Reaction R02331 (KR75_01780), as in step 2 of reaction sequence 2.

Further reactions:
- 3-Ureidopropionate => beta-Alanine. 3-Ureidopropionate + H2O <=> beta-Alanine + CO2 + Ammonia (R00905, EC 3.5.1.6). Catalysed by beta-ureidopropionase / N-carbamoyl-L-amino-acid hydrolase: KR75_16960, KR75_14730.
- (R)-3-Ureidoisobutyrate => (R)-3-Amino-2-methylpropanoate. (R)-3-Ureidoisobutyrate + H2O <=> (R)-3-Amino-2-methylpropanoate + CO2 + Ammonia (R04666, EC 3.5.1.6). Catalysed by beta-ureidopropionase / N-carbamoyl-L-amino-acid hydrolase: KR75_16960, KR75_14730.
- Uracil => UMP. UMP + Diphosphate <=> Uracil + 5-Phospho-alpha-D-ribose 1-diphosphate (R00966, EC 2.4.2.9). Catalysed by uracil phosphoribosyltransferase: KR75_01665.
- UMP => Uridine. UMP + H2O <=> Uridine + Orthophosphate (R00963, EC 3.1.3.5, 3.1.3.-). Catalysed by 5'-nucleotidase: KR75_15420; 5'/3'-nucleotidase: KR75_03160; pyrimidine 5'-nucleotidase: KR75_11680; 5'-nucleotidase / UDP-sugar diphosphatase: ushA (KR75_14135).
- Uridine => UMP. ATP + Uridine <=> ADP + UMP (R00964, EC 2.7.1.48). Catalysed by uridine kinase: KR75_00060.
- UMP => Uracil. UMP + H2O <=> Uracil + D-Ribose 5-phosphate (R12955, EC 3.2.2.10). Catalysed by pyrimidine/purine-5'-nucleotide nucleosidase: KR75_03330.
- Uridine => UMP. UTP + Uridine <=> UDP + UMP (R00967). Catalysed by uridine kinase: KR75_00060.
- Uridine => UMP. GTP + Uridine <=> GDP + UMP (R00968, EC 2.7.1.48). Catalysed by uridine kinase: KR75_00060.
- Uridine => UMP. ITP + Uridine <=> IDP + UMP (R00970). Catalysed by uridine kinase: KR75_00060.
- Uridine => Uracil. Uridine + H2O <=> Uracil + D-Ribose (R01080, EC 3.2.2.3, 3.2.2.8). Catalysed by pyrimidine-specific ribonucleoside hydrolase: KR75_22360; non-specific riboncleoside hydrolase: KR75_11925.
- Uridine <=> Uracil. Uridine + Orthophosphate <=> Uracil + alpha-D-Ribose 1-phosphate (R01876, EC 2.4.2.2, 2.4.2.3). Catalysed by uridine phosphorylase: KR75_09170; purine/pyrimidine-nucleoside phosphorylase: KR75_13495.
- Uridine => UMP. dGTP + Uridine <=> dGDP + UMP (R01880). Catalysed by uridine kinase: KR75_00060.
- Uridine => UMP. dTTP + Uridine <=> dTDP + UMP (R02097). Catalysed by uridine kinase: KR75_00060.
- Uridine => UMP. dCTP + Uridine <=> dCDP + UMP (R02327). Catalysed by uridine kinase: KR75_00060.
- Uridine => UMP. dUTP + Uridine <=> dUDP + UMP (R02332). Catalysed by uridine kinase: KR75_00060.
- dUMP => dUDP. ATP + dUMP <=> ADP + dUDP (R02098, EC 2.7.4.9). Catalysed by dTMP kinase: KR75_17655.
- dUMP => Deoxyuridine. dUMP + H2O <=> Deoxyuridine + Orthophosphate (R02102, EC 3.1.3.5, 3.1.3.89, 3.1.3.-). Catalysed by 5'-nucleotidase: KR75_15420; 5'/3'-nucleotidase: KR75_03160; 5'-deoxynucleotidase: KR75_00930; pyrimidine 5'-nucleotidase: KR75_11680; 5'-nucleotidase / UDP-sugar diphosphatase: ushA.
- Deoxyuridine => dUMP. ATP + Deoxyuridine <=> ADP + dUMP (R02099, EC 2.7.1.21). Catalysed by thymidine kinase: KR75_24360.
- Deoxyuridine <=> Uracil. Deoxyuridine + Orthophosphate <=> Uracil + 2-Deoxy-D-ribose 1-phosphate (R02484, EC 2.4.2.3, 2.4.2.4). Catalysed by uridine phosphorylase: KR75_09170; thymidine phosphorylase: KR75_11715.
- dTMP => Thymidine. dTMP + H2O <=> Thymidine + Orthophosphate (R01569, EC 3.1.3.5, 3.1.3.89, 3.1.3.-). Catalysed by 5'-nucleotidase: KR75_15420; 5'/3'-nucleotidase: KR75_03160; 5'-deoxynucleotidase: KR75_00930; pyrimidine 5'-nucleotidase: KR75_11680; 5'-nucleotidase / UDP-sugar diphosphatase: ushA.
- Thymidine => dTMP. ATP + Thymidine <=> ADP + dTMP (R01567, EC 2.7.1.21). Catalysed by thymidine kinase: KR75_24360.
- dTMP => Thymine. dTMP + H2O <=> Thymine + 2-Deoxy-D-ribose 1-phosphate (R12956, EC 3.2.2.10). Catalysed by pyrimidine/purine-5'-nucleotide nucleosidase: KR75_03330.
- Thymidine <=> Thymine + 2-Deoxy-D-ribose 1-phosphate. Thymidine + Orthophosphate <=> Thymine + 2-Deoxy-D-ribose 1-phosphate (R01570, EC 2.4.2.2, 2.4.2.4). Catalysed by thymidine phosphorylase: KR75_11715; purine/pyrimidine-nucleoside phosphorylase: KR75_13495.
- dTTP => dTMP. dTTP + H2O <=> dTMP + Diphosphate (R11323, EC 3.6.1.9). Catalysed by nucleoside triphosphate diphosphatase: KR75_03255.
- Ureidoacrylate => Aminoacrylate + Carbamate. Ureidoacrylate + H2O <=> Aminoacrylate + Carbamate (R09980, EC 3.5.1.110). Catalysed by ureidoacrylate peracid hydrolase: KR75_17355.
- UTP => UMP. UTP + H2O <=> UMP + Diphosphate (R00662, EC 3.6.1.9, 3.6.1.-). Catalysed by nucleoside triphosphate diphosphatase: KR75_03255; UTP pyrophosphatase: KR75_05090.
- UTP => dUTP. UTP + Formate <=> dUTP + CO2 + H2O (R11635, EC 1.1.98.6). Catalysed by ribonucleoside-triphosphate reductase (formate): KR75_10750.
- CTP => CMP. CTP + H2O <=> CMP + Diphosphate (R00515, EC 3.6.1.65, 3.6.1.9). Catalysed by nucleoside triphosphate diphosphatase: KR75_03255; (d)CTP diphosphatase: KR75_18630.
- CMP => Cytosine. CMP + H2O <=> Cytosine + D-Ribose 5-phosphate (R00510, EC 3.2.2.10). Catalysed by pyrimidine/purine-5'-nucleotide nucleosidase: KR75_03330.
- Cytosine => Uracil. Cytosine + H2O <=> Uracil + Ammonia (R00974, EC 3.5.4.1). Catalysed by cytosine/creatinine deaminase: KR75_23040, KR75_06305, KR75_15085.
- Cytosine <=> Cytidine. Cytidine + Orthophosphate <=> Cytosine + alpha-D-Ribose 1-phosphate (R02296, EC 2.4.2.2). Catalysed by purine/pyrimidine-nucleoside phosphorylase: KR75_13495.
- Cytidine => CMP. ATP + Cytidine <=> ADP + CMP (R00513, EC 2.7.1.48). Catalysed by uridine kinase: KR75_00060.
- CMP => Cytidine. CMP + H2O <=> Cytidine + Orthophosphate (R00511, EC 3.1.3.5, 3.1.3.-). Catalysed by 5'-nucleotidase: KR75_15420; 5'/3'-nucleotidase: KR75_03160; pyrimidine 5'-nucleotidase: KR75_11680; 5'-nucleotidase / UDP-sugar diphosphatase: ushA.
- Cytidine => CMP. UTP + Cytidine <=> UDP + CMP (R00516). Catalysed by uridine kinase: KR75_00060.
- CMP <=> CDP. ATP + CMP <=> ADP + CDP (R00512, EC 2.7.4.25). Catalysed by CMP/dCMP kinase: KR75_16840.
- dCTP => dCMP. dCTP + H2O <=> dCMP + Diphosphate (R01668, EC 3.6.1.65). Catalysed by (d)CTP diphosphatase: KR75_18630.
- dCMP => Deoxycytidine. dCMP + H2O <=> Deoxycytidine + Orthophosphate (R01664, EC 3.1.3.5, 3.1.3.89, 3.1.3.-). Catalysed by 5'-nucleotidase: KR75_15420; 5'/3'-nucleotidase: KR75_03160; 5'-deoxynucleotidase: KR75_00930; pyrimidine 5'-nucleotidase: KR75_11680; 5'-nucleotidase / UDP-sugar diphosphatase: ushA.
- dCMP <=> dCDP. ATP + dCMP <=> ADP + dCDP (R01665, EC 2.7.4.25). Catalysed by CMP/dCMP kinase: KR75_16840.
- 2'-Deoxy-5-hydroxymethylcytidine-5'-diphosphate => 2'-Deoxy-5-hydroxymethylcytidine-5'-triphosphate. 2'-Deoxy-5-hydroxymethylcytidine-5'-diphosphate + ATP <=> 2'-Deoxy-5-hydroxymethylcytidine-5'-triphosphate + ADP (R00139, EC 2.7.4.6). Catalysed by nucleoside-diphosphate kinase: KR75_01780.
- Deoxycytidine => Deoxyuridine. Deoxycytidine + H2O <=> Deoxyuridine + Ammonia (R02485, EC 3.5.4.5). Catalysed by cytidine deaminase: KR75_00365.
- dCTP => dUTP. dCTP + H2O <=> dUTP + Ammonia (R02325, EC 3.5.4.13). Catalysed by dCTP deaminase: KR75_00055.
- Cytidine => CMP. GTP + Cytidine <=> GDP + CMP (R00517, EC 2.7.1.48). Catalysed by uridine kinase: KR75_00060.
- Cytidine => CMP. dATP + Cytidine <=> dADP + CMP (R01548). Catalysed by uridine kinase: KR75_00060.
- Cytidine => Uridine. Cytidine + H2O <=> Uridine + Ammonia (R01878, EC 3.5.4.5). Catalysed by cytidine deaminase: KR75_00365.
- Cytidine => CMP. dGTP + Cytidine <=> dGDP + CMP (R02091). Catalysed by uridine kinase: KR75_00060.
- Cytidine => Cytosine. Cytidine + H2O <=> Cytosine + D-Ribose (R02137, EC 3.2.2.8). Catalysed by pyrimidine-specific ribonucleoside hydrolase: KR75_22360; non-specific riboncleoside hydrolase: KR75_11925.
- Cytidine => CMP. dCTP + Cytidine <=> dCDP + CMP (R02371). Catalysed by uridine kinase: KR75_00060.
- Cytidine => CMP. dUTP + Cytidine <=> dUDP + CMP (R02372). Catalysed by uridine kinase: KR75_00060.
- CTP => dCTP. CTP + Formate <=> dCTP + CO2 + H2O (R11636, EC 1.1.98.6). Catalysed by ribonucleoside-triphosphate reductase (formate): KR75_10750.
- 5-Methylcytosine => Thymine. 5-Methylcytosine + H2O <=> Thymine + Ammonia (R01411, EC 3.5.4.1). Catalysed by cytosine/creatinine deaminase: KR75_23040, KR75_06305, KR75_15085.
- 2',3'-Cyclic UMP => 3'-UMP. 2',3'-Cyclic UMP + H2O <=> 3'-UMP (R03538, EC 3.1.4.16). Catalysed by 2',3'-cyclic-nucleotide 2'-phosphodiesterase / 3'-nucleotidase: KR75_10545.
- 3'-UMP => Uridine. 3'-UMP + H2O <=> Uridine + Orthophosphate (R01877, EC 3.1.3.6). Catalysed by 2',3'-cyclic-nucleotide 2'-phosphodiesterase / 3'-nucleotidase: KR75_10545; 5'/3'-nucleotidase: KR75_03160.
- 2',3'-Cyclic CMP => 3'-CMP. 2',3'-Cyclic CMP + H2O <=> 3'-CMP (R03929, EC 3.1.4.16). Catalysed by 2',3'-cyclic-nucleotide 2'-phosphodiesterase / 3'-nucleotidase: KR75_10545.
- 3'-CMP => Cytidine. 3'-CMP + H2O <=> Cytidine + Orthophosphate (R02370, EC 3.1.3.6). Catalysed by 2',3'-cyclic-nucleotide 2'-phosphodiesterase / 3'-nucleotidase: KR75_10545; 5'/3'-nucleotidase: KR75_03160.

Compounds on the reference map, across all species:
UDP; DNA; RNA; CMP; CTP; L-Glutamine; UTP; Urea; beta-Alanine; UMP; Uracil; CDP; 5-Phospho-alpha-D-ribose 1-diphosphate; Carbamoyl phosphate; Thymine; Thymidine; 3-Oxopropanoate; dCMP; Orotate; Uridine; (S)-Dihydroorotate; dTDP; dTMP; dUMP; Cytosine; Malonate; 5,6-Dihydrouracil; N-Carbamoyl-L-aspartate; dCTP; dTTP; dUTP; Cytidine; Deoxyuridine; 2-Deoxy-D-ribose 1-phosphate; dCDP; Barbiturate; Deoxycytidine; 3',5'-Cyclic CMP; 3-Hydroxypropanoate; Orotidine 5'-phosphate; Pseudouridine 5'-phosphate; (R)-3-Amino-2-methylpropanoate; dUDP; 3'-UMP; Carbamate; Pseudouridine; Methylmalonate; 2',3'-Cyclic CMP; 2',3'-Cyclic UMP; 5-Methylcytosine; 3-Ureidopropionate; 5-Hydroxymethyldeoxycytidylate; 5-Methylbarbiturate; 3'-CMP; P1,P4-Bis(5'-uridyl) tetraphosphate; 2'-Deoxy-5-hydroxymethylcytidine-5'-diphosphate; 2'-Deoxy-5-hydroxymethylcytidine-5'-triphosphate; 3-Oxo-3-ureidopropanoate; (Z)-3-Ureidoacrylate peracid; (Z)-3-Peroxyaminoacrylate; Aminoacrylate; Ureidoacrylate; 3-Oxo-3-ureidoisobutyrate; (R)-5,6-Dihydrothymine; (R)-3-Ureidoisobutyrate; 3',5'-Cyclic UMP

This pathway is Pyrimidine metabolism - Klebsiella variicola DX120E.
KEGG pathway kvd00240
Class: Metabolism > Nucleotide metabolism

Modules complete in this genome:
- De novo pyrimidine biosynthesis, glutamine (+ PRPP) => UMP (M00051)
- Pyrimidine ribonucleotide biosynthesis, UMP => UDP/UTP,CDP/CTP (M00052)
- Deoxyribonucleotide biosynthesis, ADP/GDP/CDP/UDP => dATP/dGTP/dCTP/dUTP (M00053)
- Pyrimidine deoxyribonucleotide biosynthesis, UDP => dTTP (M00938)
- Pyrimidine degradation, uracil => 3-hydroxypropanoate (M00939)

Related pathways:
- Pentose phosphate pathway; Arginine biosynthesis; Alanine, aspartate and glutamate metabolism; Valine, leucine and isoleucine degradation; beta-Alanine metabolism
